# Triacylglycerol Degradation TG(18:3(6Z,9Z,12Z)/18:0/18:2(9Z,12Z)) (SMP0013204, PW014068)

Organism: Arabidopsis thaliana
Category: Metabolite Pathway / Metabolic

## Description
In higher plants, the primary seed storage reserve is triacylglycerol rather than carbohydrates. Thus, triacylglycerol degradation is an important pathway from which plants obtain energy for growth. First, triacylglycerol lipase, an enzyme localized to the oil body (storage vacuole) membrane, catalyzes the conversion of a triglyceride into a 1,2-diglyceride. Second, the predicted enzyme diglyceride lipase (coloured orange in the image) is theorized to catalyze the conversion of a 1,2-diglyceride iinto a 2-acylglycerol. Third, a 2-acylglycerol is spontaneously converted into a 1-monoglyceride. Fourth, acylhydrolase catalyzes the conversion of a 1-monoglyceride into glycerol. Fifth, glycerol kinase catalyzes the conversion of glycerol into glycerol 3-phosphate. Sixth, glycerol-3-phosphate dehydrogenase (coloured dark green in the image), localized to the mitochondrial inner membrane, catalyzes the conversion of glycerol 3-phosphate into glycerone phosphate.

## Proteins
glycerol kinase (NHO1, Q9M8L4); acylhydrolase (DSEL, O49523); glycerol 3-phosphate transporter (?, Z0Z000); glycerol-3-phosphate dehydrogenase (SDP6, Q9SS48); diglyceride lipase (?, Z0Z000); triacylglycerol lipase (SDP1, Q9LZA6)

## Metabolites
Adenosine diphosphate; Adenosine triphosphate; DG(18:3(6Z,9Z,12Z)/18:0/0:0); Gamma-Linolenic acid; Glycerol; Glycerol 3-phosphate; Glycerone phosphate; Hydrogen Ion; Linoleic acid; MG(0:0/18:0/0:0); MG(18:0/0:0/0:0); Stearic acid; TG(18:3(6Z,9Z,12Z)/18:0/18:2(9Z,12Z)); Water; an electron-transfer quinone; electron-transfer quinol

## Reactions and transport
1. Water + TG(18:3(6Z,9Z,12Z)/18:0/18:2(9Z,12Z)) => Linoleic acid + Hydrogen Ion + DG(18:3(6Z,9Z,12Z)/18:0/0:0); catalysed by triacylglycerol lipase (SDP1); EC 3.1.1.3
2. Water + DG(18:3(6Z,9Z,12Z)/18:0/0:0) => Gamma-Linolenic acid + Hydrogen Ion + MG(0:0/18:0/0:0); catalysed by diglyceride lipase (?); EC 3.1.1.34/3.1.1.79
3. MG(0:0/18:0/0:0) => MG(18:0/0:0/0:0); spontaneous
4. Water + MG(18:0/0:0/0:0) => Glycerol + Stearic acid + Hydrogen Ion; catalysed by acylhydrolase (DSEL); EC 3.1.1.23
5. Glycerol + Adenosine triphosphate <=> Adenosine diphosphate + Hydrogen Ion + Glycerol 3-phosphate; catalysed by glycerol kinase (NHO1); EC 2.7.1.30
6. Transport: Glycerol 3-phosphate [Cytosol] => Glycerol 3-phosphate [Mitochondrial Inner Membrane]; transporter: glycerol 3-phosphate transporter (?)
7. Glycerol 3-phosphate + an electron-transfer quinone => Glycerone phosphate + electron-transfer quinol; catalysed by glycerol-3-phosphate dehydrogenase (SDP6); EC 1.1.5.3

## Linked pathways
diacylglycerol and triacylglycerol biosynthesis via TG(18:3(6Z,9Z,12Z)/18:0/18:2(9Z,12Z))

## References
PMID 22303259, PMID 21477884, PMID 14756771, PMID 12586344, PMID 11130712, PMID 27862469, PMID 11130713